Drug metabolism in Staphylococcus aureus M1320
Subsystem of AGORA2 Staphylococcus aureus M1320, a genome-scale metabolic model of Staphylococcus aureus M1320, version 2.01. It holds 4 reactions and 3 genes.

reaction | equation | compartment | EC | gene rule | PMID
5-aminosalicylic acid acetylation | 5-Aminosalicylic Acid (Mesalamine) [extracellular space] + Acetyl-CoA [cytosol] -> N-Acetyl-5-Aminosalicylic Acid [extracellular space] + CoA [cytosol] | several | - | 1158486.3.2207_49.peg | -
Glycerone Phosphate Phosphohydrolase (Fostamatinib) | O2 [extracellular space] + R788 (Fostamatinib) [extracellular space] -> CO2 [extracellular space] + H+ [cytosol] + phosphate [cytosol] + R406 [extracellular space] | several | - | 1158486.3.2136.peg | -
Cytidine Deaminase (Gemcitabine) | Gemcitabine + H2O + H+ -> 2,2-Difluorodeoxyuridine + Ammonium | cytosol | - | 1158486.3.1059.peg | -
5-aminosalicylic acid acetylation | Acetyl-CoA [cytosol] + Isoniazid [extracellular space] <-> N-Acetylisoniazid [extracellular space] + CoA [cytosol] | several | - | 1158486.3.2207_49.peg | -

Genes: 1158486.3.2207_49.peg, 1158486.3.2136.peg, 1158486.3.1059.peg